Reactions with no subsystem in Gardnerella vaginalis JCP7275
Subsystem of 1261057.4 (emmamglass/bacterialvaginosis_interactions), a genome-scale metabolic model of Gardnerella vaginalis JCP7275. It holds 97 reactions and 43 genes.
Identifiers like clz:BIU88_00895 are KEGG genes, often of other species, which seem to stand in for this genome's matching genes.

- UDP-L-arabinofuranose <=> UDP-L-arabinose in the cytosol. Os03g0599800 protein (EC 5.4.99.30), encoded by clz:BIU88_00895 or gvg:HMPREF0421_20414.
- Starch <=> Dextrin in the cytosol. Alpha-Amylase, Amy3, Putative / 1,4-Alpha-D-Glucan Glucanohydrolase, Putative (EC 3.2.1.1), encoded by gvg:HMPREF0421_20579.
- N-Acetylmuramoyl-Ala + H2O <=> N-Acetyl-D-muramoate + L-Alanine in the cytosol. N-Acetylmuramoyl-Ala amidohydrolase (EC 3.5.1.28), encoded by aur:HMPREF9243_1865 or cth:Cthe_0605 or aft:BBF96_05200 or lagl:BEN83_03485.
- L-ala-L-leu + H2O <=> L-Alanine + L-Leucine in the cytosol. aminopeptidase (ala-leu), no gene assigned.
- L-ala-L-gln + H2O <=> L-Alanine + L-Glutamine in the cytosol. aminopeptidase (ala-gln), no gene assigned.
- 0.05 L-Histidine + 0.5 L-Lysine + 0.05 L-Tryptophan + 0.5 L-Alanine + 0.25 L-Arginine + 0.5 L-Asparagine + 0.5 L-Aspartate + 0.05 L-Cysteine + 0.25 L-Glutamine + 0.5 L-Glutamate + 0.5 Glycine + 0.5 L-Isoleucine + 0.5 L-Leucine + 0.25 L-Methionine + 0.5 L-Phenylalanine + 0.25 L-Proline + 0.5 L-Serine + 0.5 L-Threonine + 0.25 L-Tyrosine + 0.5 L-Valine + H2O + 20 ATP => Protein biosynthesis + 20 ADP + 20 Phosphate in the cytosol. Protein biosynthesis, no gene assigned.
- 0.4 Protein biosynthesis + 0.15 RNA transcription + 0.05 DNA replication + 0.05 Lipid + 0.2 Cell Wall polymer + 0.2 Cofactor Pool + 20 H2O + 20 ATP => Biomass + 20 ADP + 20 Phosphate in the cytosol. Biomass Reaction, no gene assigned.
- L-met-L-ala + H2O <=> L-Alanine + L-Methionine in the cytosol. aminopeptidase (met-ala), no gene assigned.
- Pyruvate + Ornithine <=> L-Alanine + L-Glutamate5-semialdehyde in the cytosol. Ornithine Ketoacid Aminotransferase (EC 2.6.1.13), no gene assigned.
- L-ala-L-his + H2O <=> L-Alanine + L-Histidine in the cytosol. aminopeptidase (ala-his), no gene assigned.
- Adenylylselenate + ATP <=> 3'-Phosphoadenylylselenate + ADP + H+ in the cytosol. ATP:adenylylsulfate 3'-phosphotransferase (EC 2.7.1.25), encoded by abq:ABAZ39_06030 or rpe:RPE_1761 or gak:X907_0578 or rpd:RPD_1153.
- NADPH + 3'-Phosphoadenylylselenate <=> NADP + Adenosine 3-5-bisphosphate + H+ + Selenite in the cytosol. rxn11637, no gene assigned.
- H2O + Adenosine 3-5-bisphosphate => Phosphate + AMP in the cytosol. 3'(2'),5'-BISPHOSPHATE-NUCLEOTIDASE-RXN (EC 3.1.3.7), encoded by kst:KSMBR1_2007 or dal:Dalk_2742 or gvg:HMPREF0421_20492.
- 3 H2O + 3 NADPH + Selenide <=> 3 NADP + 10 H+ + Selenite in the cytosol. Hydrogen selenide:NADP+ oxidoreductase (EC 1.8.1.2), no gene assigned.
- 3 H2O + Selenide + 6 Oxidizedferredoxin <=> 7 H+ + Selenite + 6 Reducedferredoxin in the cytosol. Hydrogen-sulfide:ferredoxin oxidoreductase (EC 1.8.7.1), no gene assigned.
- 2 GTP <=> cdiGMP + 2 PPi + 2 H+ in the cytosol. Pled (EC 2.7.7.65), encoded by cap:CLDAP_13880 or gba:J421_2715 or dto:TOL2_C38020 or bsed:DN745_08300 or bmx:BMS_2753 or pcay:FRD00_28285 or mbu:Mbur_1899.
- Cyanoglycoside + H2O <=> Cyanohydrin + D-Glucose in the cytosol. Cyanoglycoside glucohydrolase (EC 3.2.1.21), encoded by noa:BKM31_32915.
- Galactose + D-Glucose => LACT + H2O in the cytosol. B-Galactosidase (EC 3.2.1.108, 3.2.1.23), encoded by alus:STSP2_02529 or gvg:HMPREF0421_20100.
- 2-Hydroxyethyl-ThPP + Pyruvate <=> TPP + (2S)-2-hydroxy-2-methyl-3-oxobutanoate in the cytosol. (S)-2-Acetolactate pyruvate-lyase (carboxylating) (EC 2.2.1.6), encoded by gvh:HMPREF9231_0674.
- 2-Oxobutyrate + 2-Hydroxyethyl-ThPP <=> 2-Aceto-2-hydroxybutanoate + TPP in the cytosol. (S)-2-Aceto-2-hydroxybutanoate pyruvate-lyase (carboxylating) (EC 2.2.1.6), encoded by gvh:HMPREF9231_0674.
- Pyruvate + 2-Hydroxyethyl-ThPP <=> TPP + ALCTT in the cytosol. 2-Acetolactate pyruvate-lyase (carboxylating) (EC 2.2.1.6), encoded by gvh:HMPREF9231_0674.
- Monocarboxylic acid amide + H2O <=> Carboxylic acid + NH3 in the cytosol. Monocarboxylic acid amide amidohydrolase (EC 3.5.1.4), encoded by vei:Veis_0353 or lagg:B0E33_10030.
- 2-Dehydro-D-galactonate + NADP <=> 2,5-diketo-D-gluconate + NADPH + H+ in the cytosol. 2-dehydro-L-idonate:NADP+ 5-oxidoreductase (EC 1.1.1.274), encoded by gvg:HMPREF0421_20375.
- ATP + N-Acetyl-beta-D-glucosamine <=> 2-acetamido-2-deoxy-1-O-phosphonato-alpha-D-glucopyranose + ADP + H+ in the cytosol. ATP:N-acetyl-D-glucosamine 1-phosphotransferase (EC 2.7.1.162), encoded by mro:MROS_1678.
- ATP + D-Fructose <=> D-fructose-6-phosphate + ADP + H+ in the cytosol. Fructokinase (EC 2.7.1.1, 2.7.1.4), encoded by gvg:HMPREF0421_21188.
- tRNA with a 3' cytidine + CTP <=> tRNA with a 3' CC + PPi + H+ in the cytosol. CTP:tRNA cytidylyltransferase (EC 2.7.7.72), encoded by chu:CHU_2535.
- tRNA with a 3' CC + ATP <=> tRNA with a 3' CCA end + PPi + H+ in the cytosol. ATP:tRNA adenylyltransferase (EC 2.7.7.72), encoded by chu:CHU_2535.
- 14 Farnesylfarnesylgeraniol + 37 1-4-Dihydroxy-2-naphthoate <=> 47 2dmmq7 + 27 CO2 + 14 PPi + 135 H+ in the cytosol. R05617_c, encoded by gvh:HMPREF9231_0993.
- dTDPglucose <=> dTDP-galactose in the cytosol. dTDPglucose 4-epimerase (EC 5.1.3.2), encoded by gvg:HMPREF0421_21174 or con:TQ29_09885.
- Se-Adenosylselenohomocysteine + H2O <=> Selenohomocysteine + Adenosine in the cytosol. Se-Adenosylselenohomocysteine hydrolase (EC 3.3.1.1), encoded by gvg:HMPREF0421_20382.
- H2O + Melibiose <=> Galactose + ALPHA-D-GLUCOSE in the cytosol. Melibiose Galactohydrolase (Glc-A), encoded by bcor:BCOR_0138.
- Glycodeoxycholate + H2O <=> Deoxycholate + Glycine in the cytosol. Glycodeoxycholate amidohydrolase (EC 3.5.1.24), encoded by metg:HT051_02635.
- H2O + NH3 + Acetylphosphate + trdox <=> Phosphate + Glycine + H+ + trdrd in the cytosol. Acetyl-Phosphate Ammonia:Thioredoxin Disulfide Oxidoreductase(Glycine-Forming) (EC 1.21.4.2), no gene assigned.
- H2S2O3 + O-Acetyl-L-serine + trdrd <=> Acetate + Sulfite + L-Cysteine + H+ + trdox in the cytosol. O3-Acetyl-L-serine acetate-lyase (adding hydrogen sulfide) (EC 2.5.1.47, 2.5.1.49), encoded by pfla:Pflav_073950 or gvg:HMPREF0421_21031.
- APS + trdrd <=> AMP + H+ + Sulfite + trdox in the cytosol. Amp,Sulfite:Thioredoxin-Disulfide Oxidoreductase(Adenosine-5'-Phosphosulfate-Forming) (EC 1.8.4.10), no gene assigned.
- 3 H2O + NADP + H2S <=> NADPH + 5 H+ + Sulfite in the cytosol. Hydrogen Sulfide Nadp Oxidoreductase, no gene assigned.
- L-Cysteine + Dethiobiotin => L-Alanine + 2 H+ + BIOT in the cytosol. biotin synthase (ala-L producing), no gene assigned.
- 0.005 ABEE + 0.005 Fe2+ + 0.005 K+ + 0.005 BIOT + 0.005 PAN + 0.005 Pyridoxol + 0.005 Folate + 0.005 Nicotinamide + 0.005 Riboflavin + 0.005 Thiamin + 0.005 Co2+ + 0.005 Mn2+ + 0.005 Mg + 0.005 Na+ + 0.005 Ca2+ + 0.005 Cl- + 0.005 Acetyl-CoA + 0.0005 CoA + 0.0005 FAD + 0.005 NAD + 0.005 NADH + 0.005 NADP + 0.005 NADPH + 0.005 ATP + 0.005 ADP + 0.5 Phosphate + 0.005 PPi + 0.005 GTP + 0.005 GDP => Cofactor Pool in the cytosol. Cofactor Pool, no gene assigned.
- Taurodeoxycholate + H2O <=> Taurine + Deoxycholate in the cytosol. Taurodeoxycholate amidohydrolase (EC 3.5.1.24), encoded by metg:HT051_02635.
- 1,2-Diacyl-3-O-(alpha-D-glucopyranosyl)-sn-glycerol + UDP-glucose <=> Glcalpha1->2Glcalpha1->3acyl2Gro + UDP in the cytosol. Udp-Glucose:1,2-Diacyl-3-O-(Alpha-D-Glucopyranosyl)-Sn-Glycerol (1->2) Glucosyltransferase (EC 2.4.1.208), encoded by fma:FMG_0874.
- H2O + ATP + Selenomethionine <=> Se-Adenosylselenomethionine + Phosphate + PPi + H+ in the cytosol. Atp:L-Selenomethione S-Adenosyltransferase (EC 2.5.1.6), encoded by gvg:HMPREF0421_20762.
- NADP + 6-O-phosphonato-alpha-D-glucopyranose <=> NADPH + H+ + 6-phospho-D-glucono-1-5-lactone in the cytosol. Glucose 6-Phosphate Dehydrogenase (G6P-A) (EC 1.1.1.49), encoded by gvg:HMPREF0421_21326.
- ATP + H2CO3 + Holo-[carboxylase] <=> Carboxybiotin-carboxyl-carrier protein + ADP + Phosphate + H+ in the cytosol. biotin carboxylase (EC 6.3.4.14), encoded by gvg:HMPREF0421_21230.
- 0.5 CTP + 0.5 UTP + 2 ATP + 0.5 GTP + H2O => RNA transcription + 2 ADP + 2 Phosphate + PPi in the cytosol. RNA transcription, no gene assigned.
- ATP + NH3 + L-Aspartate => L-Asparagine + ADP + Phosphate + H+ in the cytosol. L-Aspartate:ammonia ligase (ADP-forming) (EC 6.3.1.4), no gene assigned.
- 1,2-Diacyl-sn-glycerol ditetradecanoyl + UDP-glucose <=> Monoglucosyl-1,2 dimyristoylglycerol + UDP in the cytosol. myristoyl-UDP-glucosyltransferase (monoglucosyl), no gene assigned.
- 0.005 Phosphatidylglycerophosphate ditetradecanoyl + 0.005 Phosphatidylglycerophosphate dihexadecanoyl + 0.005 Diglucosyl-1,2 dipalmitoylglycerol + 0.005 Diglucosyl-1,2 dimyristoylglycerol + 0.005 Monoglucosyl-1,2 dipalmitoylglycerol + 0.005 Phosphatidylglycerol dioctadecanoyl + 0.005 Monoglucosyl-1,2 dimyristoylglycerol => Lipid in the cytosol. Lipid composition, no gene assigned.
- UDP-glucose + Monoglucosyl-1,2 dimyristoylglycerol <=> UDP + Diglucosyl-1,2 dimyristoylglycerol in the cytosol. myristoyl-UDP-glucosyltransferase (diglucosyl), no gene assigned.
- dATP + 0.5 dCTP + TTP + 0.5 dGTP + 4 ATP + H2O => DNA replication + 4 ADP + 4 Phosphate + PPi in the cytosol. DNA replication, no gene assigned.
- CDP-1,2-dihexadecanoylglycerol + H2O <=> 1,2-dihexadecanoyl-sn-glycerol 3-phosphate + CMP + H+ in the cytosol. CDP-Diacylglycerol pyrophostatase (n-C16:0) (EC 3.6.1.26), no gene assigned.
- H2O + 1,2-dihexadecanoyl-sn-glycerol 3-phosphate <=> H+ + Palmitate + 2-hexadecanoyl-sn-glycerol 3-phosphate in the cytosol. Phospholipase A1 (phosphatidate, n-C16:0) (periplasm) (EC 3.1.1.32), no gene assigned.
- 2-hexadecanoyl-sn-glycerol 3-phosphate + H2O <=> 2 H+ + Glycerol-3-phosphate + Palmitate in the cytosol. Lysophospholipase L2 (2-acylglycerophosphotidate, n-C16:0) (EC 3.1.1.5), no gene assigned.
- Myristoyl-CoA + Glycerol-3-phosphate <=> 1-tetradecanoyl-sn-glycerol 3-phosphate + CoA in the cytosol. myristoyl-glycerol-3-phosphate O-acyltransferase (EC 2.3.1.15), no gene assigned.
- H+ + Myristoyl-CoA + 1-tetradecanoyl-sn-glycerol 3-phosphate <=> CoA + 1,2-ditetradecanoyl-sn-glycerol 3-phosphate in the cytosol. myristoyl-1-acylglycerol-3-phosphate O-acyltransferase (EC 2.3.1.51), no gene assigned.
- CDP-1,2-ditetradecanoylglycerol + H2O <=> 1,2-ditetradecanoyl-sn-glycerol 3-phosphate + CMP + H+ in the cytosol. CDP-Diacylglycerol pyrophostatase (n-C14:0) (EC 3.6.1.26), no gene assigned.
- ATP + 1,2-Diacyl-sn-glycerol ditetradecanoyl <=> ADP + 1,2-ditetradecanoyl-sn-glycerol 3-phosphate in the cytosol. diacylglycerol kinase (n-C14:0) (EC 2.7.1.107), no gene assigned.
- Glycerol-3-phosphate + CDP-1,2-ditetradecanoylglycerol <=> CMP + Phosphatidylglycerophosphate ditetradecanoyl in the cytosol. Phosphatidylglycerol synthase (n-C14:0) (EC 2.7.8.5), no gene assigned.
- Glycerol-3-phosphate + CDP-1,2-dihexadecanoylglycerol <=> CMP + Phosphatidylglycerophosphate dihexadecanoyl in the cytosol. Phosphatidylglycerol synthase (n-C16:0) (EC 2.7.8.5), no gene assigned.
- 1,2-Diacyl-sn-glycerol dihexadecanoyl + ATP <=> ADP + 1,2-dihexadecanoyl-sn-glycerol 3-phosphate in the cytosol. diacylglycerol kinase (n-C16:0) (EC 2.7.1.107), no gene assigned.
- L-Prolinylglycine + H2O => Glycine + 2 H+ + L-Proline in the cytosol. aminopeptidase (pro-gly) (EC 3.4.11.2), no gene assigned.
- Isopentenyldiphosphate + Farnesylfarnesylgeraniol => Solanesyl diphosphate + PPi + H+ in the cytosol. (E)-Octaprenyl-Diphosphate:Isopentenyl-Diphosphate Octaprenyltranstransferase (EC 2.5.1.-, 2.5.1.84, 2.5.1.85), no gene assigned.
- Isopentenyldiphosphate + Solanesyl diphosphate => (2E,6E,10E,14E,18E,22E,26E,30E,34E)-3,7,11,15,19,23,27,31,35,39-decamethyltetraconta-2,6,10,14,18,22,26,30,34,38-decaen-1-yl diphosphate + PPi + H+ in the cytosol. OPPSYN-RXN (EC 2.5.1.-), no gene assigned.
- Isopentenyldiphosphate + (2E,6E,10E,14E,18E,22E,26E,30E,34E)-3,7,11,15,19,23,27,31,35,39-decamethyltetraconta-2,6,10,14,18,22,26,30,34,38-decaen-1-yl diphosphate => PPi + H+ + Bactoprenyl diphosphate in the cytosol. undecaprenyl-diphosphate synthase, no gene assigned.
- (E,E,E,E,E,E,E,Z,Z) Decaprenyl diphosphate + Isopentenyldiphosphate <=> PPi + H+ + Bactoprenyl diphosphate in the cytosol. undecaprenyl-diphosphate synthase, no gene assigned.
- NADPH + O2 + 2 H+ + Myristoyl-CoA <=> Tetradecenoyl-CoA + 2 H2O + NADP in the cytosol. Myristicoyl-CoA desaturase (n-C14:0CoA -> n-C14:1CoA), no gene assigned.
- 6 H2O + 6 NAD + 5 O2 + 6 CoA + Tetradecenoyl-CoA <=> 6 NADH + 7 Acetyl-CoA + 5 H2O2 + 7 H+ in the cytosol. Fatty acid oxidation (double bond on odd num. carbon), peroxisomal, no gene assigned.
- 15 NADPH + Acetyl-CoA + 22 H+ + 8 Malonyl-CoA <=> 7 H2O + 15 NADP + 9 CoA + 8 CO2 + octadecenoate in the cytosol. b-ketoacyl synthetase (n-C18:1), no gene assigned.
- octadecenoate + ATP + CoA <=> PPi + AMP + Octadecenoyl-CoA in the cytosol. fatty-acid--CoA ligase (octadecenoate), no gene assigned.
- strcoa + NADPH + O2 + 2 H+ <=> Octadecenoyl-CoA + 2 H2O + NADP in the cytosol. stearoyl-CoA desaturase (n-C18:0CoA -> n-C18:1CoA), no gene assigned.
- 8 H2O + 8 NAD + 7 O2 + 8 CoA + Octadecenoyl-CoA <=> 8 NADH + 9 Acetyl-CoA + 7 H2O2 + 9 H+ in the cytosol. Fatty acid oxidation (double bond on odd num. carbon), peroxisomal, no gene assigned.
- 3 H2O + 3 NAD + 3 O2 + 3 CoA + Lignoceroyl-CoA <=> 3 NADH + 3 Acetyl-CoA + 3 H2O2 + 3 H+ + strcoa in the cytosol. fatty acid oxidation (tetradecansoyl-CoA), peroxisomal, no gene assigned.
- 1-octadecanoyl-sn-glycerol 3-phosphate + H+ + strcoa <=> 1,2-dioctadecanoyl-sn-glycerol 3-phosphate + CoA in the cytosol. stearoyl-1-acylglycerol-3-phosphate O-acyltransferase (EC 2.3.1.51), no gene assigned.
- cardiolipin tetraoctadecanoyl + H2O <=> 1,2-dioctadecanoyl-sn-glycerol 3-phosphate + Phosphatidylglycerol dioctadecanoyl in the cytosol. cardiolipin hydrolase (periplasm, n-C18:0), no gene assigned.
- 2 Phosphatidylglycerol dioctadecanoyl <=> cardiolipin tetraoctadecanoyl + Glycerol in the cytosol. cardiolipin synthase (periplasmic, n-C18:0), no gene assigned.
- O2 + 2 H+ + 2 NADH-P-OR-NOP <=> 2 H2O + 2 NAD(P)+ in the cytosol. rxn45151_c (EC 1.6.3.2), no gene assigned.
- ADP + GTP + H+ <=> H2O + Phosphate + AppppA in the cytosol. 5',5'''-P-1,P-4-tetraphosphate phosphorylase, no gene assigned.
- NH3 + ribose-5-phosphate + Glyceraldehyde3-phosphate => 4 H2O + Phosphate + Pyridoxal phosphate + H+ in the cytosol. Pyridoxal 5'-Phosphate Synthase (Glutamine Hydrolyzing) (EC 4.3.3.6), no gene assigned.
- H2O + 1.5 O2 + Phosphate + Pyruvate + H+ <=> CO2 + 2 H2O2 + Acetylphosphate in the cytosol. Pyruvate Oxidase (2), no gene assigned.
- Fructoselysine 6-phosphate + H2O <=> L-Lysine + D-glucose-6-phosphate in the cytosol. rxn11511 (EC 3.5.-.-), no gene assigned.
- UTP + 6-O-phosphonato-beta-D-fructofuranose <=> UDP + H+ + 1,6-di-O-phosphonato-beta-D-fructofuranose in the cytosol. UTP:D-fructose-6-phosphate 1-phosphotransferase (EC 2.7.1.11), no gene assigned.
- N-Acetyl-beta-D-mannosaminyl-1,4-N-acetyl-D- glucosaminyldiphosphoundecaprenol + CDPglycerol => Teichoic acid + CMP in the cytosol. Teichoic acid biosynthesis, no gene assigned.
- 0.05 Teichoic acid + 1.5 generic peptidoglycan (mass) => Cell Wall polymer in the cytosol. Gram positive cell wall biosynthesis, no gene assigned.
- 7 Isopentenyldiphosphate + Farnesyldiphosphate <=> 7 PPi + 7 H+ + (E,E,E,E,E,E,E,Z,Z) Decaprenyl diphosphate in the cytosol. Decaprenyl diphosphate synthase, no gene assigned.
- H2O + CoA => Adenosine 3-5-bisphosphate + 2 H+ + Phosphopantetheine in the cytosol. AcylCarrierProteinSynthase, no gene assigned.
- 3 O2 + 6 H+ + ProtoporphyrinogenIX <=> 6 H2O + Protoporphyrin in the cytosol. Protoporphyrinogen oxidase (EC 1.3.3.4), no gene assigned.
- ProtoporphyrinogenIX <=> 6 H+ + Protoporphyrin in the cytosol. protoporphyrinogen oxidase anaerobic, no gene assigned.
- ATP + CoA + tetracosanoate => Lignoceroyl-CoA + PPi + AMP + H+ in the cytosol. fatty-acid--CoA ligase (n-C24:0), peroxisomal, no gene assigned.
- Undecaprenyl-diphospho-N-acetylmuramoyl-(N-acetylglucosamine)-L-alanyl-gamma-D-glutamyl-L-lysyl-D-alanyl-D-alanine + Undecaprenyl-diphospho-N-acetylmuramoyl--N-acetylglucosamine-L-ala-D-glu-meso-2-6-diaminopimeloyl-D-ala-D-ala + 4 ATP + H2O => generic peptidoglycan (mass) + Bactoprenyl diphosphate + 0.5 D-Alanine + 4 ADP + 4 Phosphate in the cytosol. Peptidoglycan synthesis, no gene assigned.
- UDP-N-acetylmuramoyl-L-alanyl-D-gamma-glutamyl-meso-2,6-diaminopimelate-D-alanine + H2O <=> D-Alanine + UDP-N-acetylmuramoyl-L-alanyl-D-gamma-glutamyl-meso-2-6-diaminopimelate in the cytosol. UDP-N-acetylmuramoyl-L-alanyl-D-gamma-glutamyl-meso-2,6-diaminopimelate-D-alanine L,D-carboxypeptidase, no gene assigned.
- ATP + UDP-MurNAc + L-alanine-D-glutamate-meso-2,6-diaminoheptanedioate-D-alanine <=> ADP + Phosphate + H+ + UDP-N-acetylmuramoyl-L-alanyl-D-gamma-glutamyl-meso-2,6-diaminopimelate-D-alanine in the cytosol. UDP-N-acetylmuramate:L-alanyl-gamma-D-glutamyl-meso-diaminopimelate-D-alanine ligase, no gene assigned.
- 3 Quinolinate + H+ + 5 PRPP => 6 PPi + 13 CO + 3 Nicotinate ribonucleotide in the cytosol. Nicotinate Nucleotide Pyrophosphate Phosphoribosyltransferase Carboxylating, no gene assigned.
- H2O [extracellular] + ATP [cytosol] + 2 K+ [extracellular] + 3 Na+ [extracellular] <=> ADP [cytosol] + Phosphate [cytosol] + H+ [cytosol] + 2 K+ [cytosol] + 3 Na+ [cytosol]. Sodium Pump (EC 3.6.3.9, 7.2.2.l), no gene assigned.
- UDP-glucose + 1,2-Diacyl-sn-glycerol dihexadecanoyl <=> UDP + Monoglucosyl-1,2 dipalmitoylglycerol in the cytosol. palmitoyl-UDP-glucosyltransferase (monoglucosyl), no gene assigned.
- UDP-glucose + Monoglucosyl-1,2 dipalmitoylglycerol <=> UDP + Diglucosyl-1,2 dipalmitoylglycerol in the cytosol. palmitoyl-UDP-glucosyltransferase (diglucosyl), no gene assigned.
- 4 O2 + 2 L-Arginine + 4 H+ + 3 Reduced-flavodoxins <=> 4 H2O + 2 Citrulline + 2 NO + 3 Oxidized-flavodoxins in the cytosol. rxn40643_c (EC 1.14.14.47), no gene assigned.
- NAD + 2 Formate + 2 Oxidized-ferredoxins <=> NADH + 2 CO2 + H+ + 2 Reduced-ferredoxins in the cytosol. rxn41785_c (EC 1.17.1.11), no gene assigned.
- 40 H2O + 40 ATP + N2 + 12 Reduced-ferredoxins <=> 40 ADP + 40 Phosphate + 2 NH3 + 26 H+ + 3 H2 + 12 Oxidized-ferredoxins in the cytosol. rxn41598_c (EC 1.18.6.2), no gene assigned.